Cardiolipin Biosynthesis CL(i-14:0/a-15:0/i-17:0/i-12:0)[rac] (SMP0365385)

Organism: Homo sapiens
Category: Metabolite Pathway / Metabolic

Summary
Cardiolipin (CL) is an important component of the inner mitochondrial membrane where it constitutes about 20% of the total lipid composition. It is essential for the optimal function of numerous enzymes that are involved in mitochondrial energy metabolism (Wikipedia). Cardiolipin biosynthesis occurs mainly in the mitochondria, but there also exists an alternative synthesis route for CDP-diacylglycerol that takes place in the endoplasmic reticulum. This second route may supplement this pathway. All membrane-localized enzymes are coloured dark green in the image. First, dihydroxyacetone phosphate (or glycerone phosphate) from glycolysis is used by the cytosolic enzyme glycerol-3-phosphate dehydrogenase [NAD(+)] to synthesize sn-glycerol 3-phosphate. Second, the mitochondrial outer membrane enzyme glycerol-3-phosphate acyltransferase esterifies an acyl-group to the sn-1 position of sn-glycerol 3-phosphate to form 1-acyl-sn-glycerol 3-phosphate (lysophosphatidic acid or LPA). Third, the enzyme 1-acyl-sn-glycerol-3-phosphate acyltransferase converts LPA into phosphatidic acid (PA or 1,2-diacyl-sn-glycerol 3-phosphate) by esterifying an acyl-group to the sn-2 position of the glycerol backbone. PA is then transferred to the inner mitochondrial membrane to continue cardiolipin synthesis. Fourth, magnesium-dependent phosphatidate cytidylyltransferase catalyzes the conversion of PA into CDP-diacylglycerol. Fifth, CDP-diacylglycerol--glycerol-3-phosphate 3-phosphatidyltransferase synthesizes phosphatidylglycerophosphate (PGP). Sixth, phosphatidylglycerophosphatase and protein-tyrosine phosphatase dephosphorylates PGP to form phosphatidylglycerol (PG). Last, cardiolipin synthase catalyzes the synthesis of cardiolipin by transferring a phosphatidyl group from a second CDP-diacylglycerol to PG. It requires a divalent metal cation cofactor.

Reactions among these elements
1. Dihydroxyacetone phosphate + NADH => Glycerol 3-phosphate + NAD; catalysed by Glycerol-3-phosphate dehydrogenase [NAD(+)], cytoplasmic (GPD1)
2. Isotetradecanoyl-CoA + Glycerol 3-phosphate => Coenzyme A + LysoPA(i-14:0/0:0); catalysed by Glycerol-3-phosphate acyltransferase (GPAM)
3. LysoPA(i-14:0/0:0) + Anteisopentadecanoyl-CoA => PA(i-14:0/a-15:0) + Coenzyme A; catalysed by 1-Acyl-sn-glycerol-3-phosphate acyltransferase epsilon (AGPAT5)
4. Cytidine triphosphate + PA(i-14:0/a-15:0) => Pyrophosphate + CDP-DG(i-14:0/a-15:0); catalysed by Phosphatidate cytidylyltransferase 2 (CDS2)
5. CDP-DG(i-14:0/a-15:0) + Glycerol 3-phosphate => PGP(i-14:0/a-15:0) + Cytidine monophosphate; catalysed by CDP-diacylglycerol--glycerol-3-phosphate 3-phosphatidyltransferase, mitochondrial (PGS1)

Proteins
Glycerol-3-phosphate dehydrogenase [NAD(+)], cytoplasmic (GPD1, P21695); 1-Acyl-sn-glycerol-3-phosphate acyltransferase epsilon (AGPAT5, Q9NUQ2); Phosphatidate cytidylyltransferase 2 (CDS2, O95674); CDP-diacylglycerol--glycerol-3-phosphate 3-phosphatidyltransferase, mitochondrial (PGS1, Q32NB8); Phosphatidylglycerophosphatase and protein-tyrosine phosphatase 1 (PTPMT1, Q8WUK0); Cardiolipin synthase (CRLS1, Q9UJA2); Glycerol-3-phosphate acyltransferase

Genes in the diagram
GPAM

Metabolites
Anteisopentadecanoyl-CoA; CDP-DG(i-14:0/a-15:0); CDP-DG(i-17:0/i-12:0); Coenzyme A; Cytidine monophosphate; Cytidine triphosphate; Dihydroxyacetone phosphate; Glycerol 3-phosphate; Hydrogen Ion; Isotetradecanoyl-CoA; LysoPA(i-14:0/0:0); NAD; NADH; PA(i-14:0/a-15:0); PG(16:0/16:0); PGP(i-14:0/a-15:0); Phosphate; Pyrophosphate; Water

References
PMID 16678169, PMID 21173190, PMID 22409430, PMID 16460752, PMID 24549054, PMID 7772607, PMID 14702039, PMID 17974005